AGORA2 Campylobacter subantarcticus LMG 24374: Glycine, serine, alanine, and threonine metabolism
Organism: Campylobacter subantarcticus LMG 24374
11 reactions and 10 genes.

1. aspartate kinase, irreversible
   L-aspartate + ATP → 4-Phospho-L-aspartate + ADP  (cytosol)
   Genes: CSUB8521_RS03565

2. aspartate-semialdehyde dehydrogenase, EC 1.2.1.11
   L-Aspartate 4-semialdehyde + Nicotinamide adenine dinucleotide phosphate + hydrogenphosphate ⇌ 4-Phospho-L-aspartate + proton + Nicotinamide adenine dinucleotide phosphate - reduced  (cytosol)
   Genes: CSUB8521_RS02810

3. homoserine dehydrogenase (NADH), EC 1.1.1.3
   L-homoserine + Nicotinamide adenine dinucleotide ⇌ L-Aspartate 4-semialdehyde + proton + Nicotinamide adenine dinucleotide - reduced  (cytosol)
   Genes: CSUB8521_RS08030

4. homoserine dehydrogenase (NADPH), EC 1.1.1.3
   L-homoserine + Nicotinamide adenine dinucleotide phosphate ⇌ L-Aspartate 4-semialdehyde + proton + Nicotinamide adenine dinucleotide phosphate - reduced  (cytosol)
   Genes: CSUB8521_RS08030

5. homoserine kinase, EC 2.7.1.39
   ATP + L-homoserine → ADP + proton + O-phosphonato-L-homoserine(2-)  (cytosol)
   Genes: CSUB8521_RS01120

6. Threonine Synthase, EC 4.2.3.1
   Water + O-phosphonato-L-homoserine(2-) → hydrogenphosphate + L-threonine  (cytosol)
   Genes: CSUB8521_RS05325

7. L-Threonine Deaminase, EC 4.3.1.19
   L-threonine → 2-Oxobutanoate + Ammonium  (cytosol)
   Genes: CSUB8521_RS05670

8. 3-Phospho-D-glycerateNAD+ 2-oxidoreductase, EC 1.1.1.95
   3-Phospho-D-glycerate + Nicotinamide adenine dinucleotide ⇌ 3-phosphonatooxypyruvate(3-) + proton + Nicotinamide adenine dinucleotide - reduced  (cytosol)
   Genes: CSUB8521_RS06865

9. Phosphoserine Transaminase, EC 2.6.1.52
   3-phosphonatooxypyruvate(3-) + L-glutamate → 2-Oxoglutarate + O-Phospho-L-serine  (cytosol)
   Genes: CSUB8521_RS07665

10. Phosphoserine Phosphatase (L-Serine), EC 3.1.3.3
   Water + O-Phospho-L-serine → hydrogenphosphate + L-serine  (cytosol)
   Genes: CSUB8521_RS07750

11. Glycine Hydroxymethyltransferase, Reversible, EC 2.1.2.1
   L-serine + 5,6,7,8-Tetrahydrofolate ⇌ Glycine + Water + 5,10-Methylenetetrahydrofolate  (cytosol)
   Genes: CSUB8521_RS02605